One subsystem of Arnold2014_WT_cold_Loopless (HAHerrmann/FluxSamplingCol0Fum2), a genome-scale metabolic model of Arabidopsis thaliana: 3 reactions and 10 genes.

1. Suc synthase, EC 2.4.1.13
   Uridine diphosphate + Sucrose => UDP-Glucose + Fructose  (cytosol)
   Genes: 4*(SUS1 [AT5G20830] or SUS2 [AT5G49190] or SUS4 [AT3G43190]) Closed in the default model.

2. Fructokinase, EC 2.7.1.4
   ATP + Fructose => ADP + Fructose 6-phosphate + H+, proton  (cytosol)
   Genes: FLN1 [AT3G54090] or HXK2 [AT2G19860] or AT2G31390 or AT3G59480 Closed in the default model.

3. Fructofuranosidase, EC 3.2.1.26
   H2O, water + Sucrose => Glucose + Fructose  (cytosol)
   Genes: CINV1 [AT1G35580] or CINV2 [AT4G09510] Closed in the default model.

Genes: 4*, SUS1, SUS2, SUS4, CINV1, CINV2, FLN1, HXK2, AT2G31390, AT3G59480

Subsystem: sucrose degradation